A KEGG organism pathway
Organism: Lactobacillus delbrueckii subsp. bulgaricus 2038 (Prokaryotes > Bacteria > Bacilli > Lactobacillus)
Projected from a reference pathway through KEGG orthologs, so not all of it need apply to this organism.

[Reactions]
Acetyl-CoA => Acetoacetyl-CoA. 2 Acetyl-CoA <=> CoA + Acetoacetyl-CoA (R00238, EC 2.3.1.9). Catalysed by acetyl-CoA C-acetyltransferase: LBU_0748.
2-Phosphoglycolate => Glycolate. 2-Phosphoglycolate + H2O <=> Glycolate + Orthophosphate (R01334, EC 3.1.3.18). Catalysed by phosphoglycolate phosphatase: LBU_0056, LBU_0988.
Glycolate + Oxygen <=> Glyoxylate + Hydrogen peroxide (R00475, EC 1.1.3.15). Catalysed by glycolate dehydrogenase FAD-linked subunit: LBU_0067.
Glyoxylate + L-Glutamate => 2-Oxoglutarate + Glycine. Glycine + 2-Oxoglutarate <=> Glyoxylate + L-Glutamate (R00372, EC 2.6.1.-). Catalysed by 2-aminoadipate transaminase: LBU_0690.
Glyoxylate => Glycine. L-Alanine + Glyoxylate <=> Pyruvate + Glycine (R00369, EC 2.6.1.-). Catalysed by 2-aminoadipate transaminase: LBU_0690.
Glycolate => Glyoxylate. Glycolate + Acceptor <=> Glyoxylate + Reduced acceptor (R00476, EC 1.1.99.14). Catalysed by glycolate dehydrogenase FAD-linked subunit: LBU_0067.
L-Glutamate => L-Glutamine. ATP + L-Glutamate + Ammonia <=> ADP + Orthophosphate + L-Glutamine (R00253, EC 6.3.1.2). Catalysed by glutamine synthetase: LBU_1261.
D-Glycerate => 2-Phospho-D-glycerate. D-Glycerate + ATP <=> 2-Phospho-D-glycerate + ADP (R08572, EC 2.7.1.165). Catalysed by glycerate 2-kinase: LBU_0890.

Name of this pathway: Glyoxylate and dicarboxylate metabolism - Lactobacillus delbrueckii subsp. bulgaricus 2038
KEGG pathway ldl00630
Class: Metabolism > Carbohydrate metabolism
